Murein Recycling in an organism or community that the file does not name
Subsystem of NT5042 (franciscozorrilla/melanie_screen_GEMs), a genome-scale metabolic model of an organism or community that the file does not name. It holds 11 reactions and 5 genes.
The model file names no subsystems; reactions are grouped by the subsystem or pathway that their identifiers have in BiGG, VMH, KEGG or MetaCyc, so a group may be only a fragment of its pathway.

reaction | equation | compartment | EC | gene rule | PMID
LALGP: L-alanyl-gamma-L-glutamate peptidase | L-alanine-L-glutamate + H2O → L-Alanine + L-Glutamate | cytosol | 3.4.13.18 | - | -
MDDEP1pp: Murein D,D-endopeptidase (murein4px4p) (periplasm) | H2O + Two disacharide linked murein units, tetrapeptide corsslinked tetrapeptide (A2pm->D-ala) (middle of chain) → Two linked disacharide tetrapeptide murein units (uncrosslinked, middle of chain) | periplasm | - | - | -
MLDEP2pp: Murein L,D-endopeptidase (murein5px3p) (periplasm) | H2O + Two disacharide linked murein units, pentapeptide corsslinked tripeptide (A2pm->A2pm) (middle of chain) → Two linked disacharide pentapeptide and tripeptide murein units (uncrosslinked, middle of chain) | periplasm | - | - | -
MLTGY2pp: Murein lytic transglycosylase (murein4p3p) (periplasm) | Two linked disacharide tetrapeptide and tripeptide murein units (uncrosslinked, middle of chain) → N-Acetyl-D-glucosamine(anhydrous)N-Acetylmuramyl-tripeptide + N-Acetyl-D-glucosamine(anhydrous)N-Acetylmuramyl-tetrapeptide | periplasm | - | - | -
AGM3PApp: N-Acetyl-D-glucosamine(anhydrous)N-Acetylmuramyl-tripeptide amidase (periplasm) | N-Acetyl-D-glucosamine(anhydrous)N-Acetylmuramyl-tripeptide + H2O → L-alanine-D-glutamate-meso-2,6-diaminoheptanedioate + N-Acetyl-D-glucosamine(anhydrous)N-Acetylmuramic acid | periplasm | - | - | -
3PEPTabcpp: Tripeptide (LalaDgluMdap) transport via ABC system (periplasm) | ATP [cytosol] + H2O [cytosol] + L-alanine-D-glutamate-meso-2,6-diaminoheptanedioate [periplasm] → L-alanine-D-glutamate-meso-2,6-diaminoheptanedioate [cytosol] + ADP [cytosol] + H+ [cytosol] + Phosphate [cytosol] | several | - | (NC_014334_2_1454 and NC_014334_2_1845 and NC_014334_2_1846) or (NC_014334_2_1845 and NC_014334_2_1846 and NC_014334_2_2561) or (NC_014334_2_1454 and NC_014334_2_1845 and NC_014334_2_1846 and NC_014334_2_2561) | -
UM3PL: UDP-N-acetylmuramate:L-alanyl-gamma-D-glutamyl-meso-diaminopimelate ligase | L-alanine-D-glutamate-meso-2,6-diaminoheptanedioate + ATP + UDP-N-acetylmuramate → ADP + H+ + Phosphate + UDP-N-acetylmuramoyl-L-alanyl-D-gamma-glutamyl-meso-2,6-diaminopimelate | cytosol | - | - | -
AGM4PApp: N-Acetyl-D-glucosamine(anhydrous)N-Acetylmuramyl-tetrapeptide amidase (periplasm) | N-Acetyl-D-glucosamine(anhydrous)N-Acetylmuramyl-tetrapeptide + H2O → L-alanine-D-glutamate-meso-2,6-diaminoheptanedioate-D-alanine + N-Acetyl-D-glucosamine(anhydrous)N-Acetylmuramic acid | periplasm | - | - | -
4PEPTabcpp: Tetrapeptide (LalaDgluMdapDala) transport via ABC system (periplasm) | ATP [cytosol] + H2O [cytosol] + L-alanine-D-glutamate-meso-2,6-diaminoheptanedioate-D-alanine [periplasm] → L-alanine-D-glutamate-meso-2,6-diaminoheptanedioate-D-alanine [cytosol] + ADP [cytosol] + H+ [cytosol] + Phosphate [cytosol] | several | - | (NC_014334_2_1079 and NC_014334_2_1845 and NC_014334_2_1846) or (NC_014334_2_1454 and NC_014334_2_1845 and NC_014334_2_1846) or (NC_014334_2_1079 and NC_014334_2_1454 and NC_014334_2_1845 and NC_014334_2_1846) | -
4PCP: Tetrapeptide L,D-carboxypeptidase | L-alanine-D-glutamate-meso-2,6-diaminoheptanedioate-D-alanine + H2O → L-alanine-D-glutamate-meso-2,6-diaminoheptanedioate + D-Alanine | cytosol | - | - | -
AGM4PCPpp: N-Acetyl-D-glucosamine(anhydrous)N-Acetylmuramyl-tetrapeptide L,D-carboxypeptidase (periplasmic) | N-Acetyl-D-glucosamine(anhydrous)N-Acetylmuramyl-tetrapeptide + H2O → D-Alanine + N-Acetyl-D-glucosamine(anhydrous)N-Acetylmuramyl-tripeptide | periplasm | - | - | -

Genes: NC_014334_2_1454, NC_014334_2_1845, NC_014334_2_1846, NC_014334_2_2561, NC_014334_2_1079